iPfu, Genome-scale metabolic model of Pyrococcus furiosus Strain DSM 3638 (zhanglab/GEM-iPfu): "Polyamine biosynthesis"
Organism: an organism or community that the file does not name
10 reactions and 5 genes.

1. Pyruvoyl-dependent arginine decarboxylase (ArgDC), EC 4.1.1.19
   L-Arginine (Arg-L) => CO2 + Agmatine  (cytosol)
   Genes: PF1623
   Evidence: PMID 18702616

2. Agmatine amidinohydrolase (Agmatinase), EC 3.5.3.11
   H2O + Agmatine => Urea + Putrescine  (cytosol)
   Genes: PF1957

3. S-adenosylmethioninamine:putrescine 3-aminopropyltransferase, Spermidine synthase (Spsyn), EC 2.5.1.16
   Putrescine + S-Adenosylmethioninamine => Proton (H+) + 5-Methylthioadenosine + Spermidine  (cytosol)
   Genes: PF0127
   Evidence: PMID 11297011

4. Pyruvoyl-dependent S-adenosylmethionine decarboxylase proenzyme (AMDC), EC 4.1.1.50
   S-Adenosyl-L-methionine (SAM) + Proton (H+) => CO2 + S-Adenosylmethioninamine  (cytosol)
   Genes: PF1930
   Evidence: PMID 11297011

5. S-adenosylmethioninamine:spermidine 3-aminopropyltransferase, Spermidine synthase (Spsyn), EC 2.5.1.22
   Spermidine + S-Adenosylmethioninamine => Proton (H+) + 5-Methylthioadenosine + Spermine  (cytosol)
   Genes: PF0127
   Evidence: PMID 24610711

6. S-adenosyl 3-(methylthio)propylamine:agmatine 3-aminopropyl transferase (ACAPT), EC 2.5.1.104
   Agmatine + S-Adenosylmethioninamine => Proton (H+) + 5-Methylthioadenosine + N1-(3-Aminopropyl)agmatine  (cytosol)
   Genes: PF0127
   Evidence: PMID 17545282, 24610711
   Note: "This enzyme also named as agmatine aminopropyl transferase (ACAPT), when it first characterized in Pyrococcus furiosus (pmid:17545282); The substrates for this enzyme were then expanded in Thermococcus kodakarensis (pmid:24610711)."

7. N1-aminopropylagmatine amidinohydrolase, Agmatinase, EC 3.5.3.24
   H2O + N1-(3-Aminopropyl)agmatine => Urea + Spermidine  (cytosol)
   Genes: PF1957
   Evidence: PMID 24610711

8. S-adenosyl 3-(methylthio)propylamine:spermidine 3-aminopropyltransferase (N4-aminopropylspermidine synthesizing), EC 2.5.1.128
   Spermidine + S-Adenosylmethioninamine => Proton (H+) + 5-Methylthioadenosine + N4-Aminopropylspermidine  (cytosol)
   Genes: PF1111
   Evidence: PMID 24610711

9. S-adenosyl 3-(methylthio)propylamine:N4-aminopropylspermidine 3-aminopropyltransferase [N4-bis(aminopropyl)spermidine synthesizing], EC 2.5.1.128
   S-Adenosylmethioninamine + N4-Aminopropylspermidine => 5-Methylthioadenosine + N4-Bis(aminopropyl)spermidine  (cytosol)
   Genes: PF1111
   Evidence: PMID 24610711

10. polyamine biosynthesis
   Spermidine <=> Polyamine  (cytosol)
   Evidence: PMID 11297011